SRR9220737.asm1 (Gibbons-Lab/2021_microbiome_course_data): Pyruvate metabolism
Organism: an organism or community that the file does not name
12 reactions and 14 genes.
The model file names no subsystems; reactions are grouped by the subsystem or pathway that their identifiers have in BiGG, VMH, KEGG or MetaCyc, so a group may be only a fragment of its pathway.

1. Acetate kinase, EC 2.7.2.1, 2.7.2.15
   Acetate + ATP ⇌ Acetyl phosphate + ADP  (cytosol)
   Genes: k141_33_257 or k141_33_66

2. Phosphotransacetylase, EC 2.3.1.8
   Acetyl-CoA + Phosphate ⇌ Acetyl phosphate + CoA  (cytosol)
   Genes: k141_33_256

3. Alcohol dehydrogenase (L-lactaldehyde), EC 1.1.1.21, 1.1.1.6, 1.1.1.78
   L-Lactaldehyde + NAD+ ⇌ H+ + Methylglyoxal + NADH  (cytosol)
   Genes: k141_33_389

4. Aldose reductase (acetol)
   Acetol cytosol + H+ + NADPH → (S)-Propane-1,2-diol + NADP+  (cytosol)
   Genes: k141_19_5 or k141_22_379

5. Lactate racemase, EC 5.1.2.1
   L-Lactate ⇌ D-Lactate  (cytosol)
   Genes: k141_30_33

6. D-lactate dehydrogenase, EC 1.1.1.28
   D-Lactate + NAD+ ⇌ H+ + NADH + Pyruvate  (cytosol)
   Genes: k141_22_25 or k141_22_365

7. Pyruvate formate lyase, EC 2.3.1.54
   CoA + Pyruvate → Acetyl-CoA + Formate  (cytosol)
   Genes: k141_25_55 or (k141_25_54 and k141_25_55)

8. Acetaldehyde dehydrogenase (acetylating), EC 1.2.1.10
   Acetaldehyde + CoA + NAD+ ⇌ Acetyl-CoA + H+ + NADH  (cytosol)
   Genes: k141_22_379 or k141_33_56

9. Pyruvate flavodoxin oxidoreductase, EC 1.2.7.-, 1.2.7.1
   CoA + Flavodoxin (oxidized) - obsolete + H+ + Pyruvate → Acetyl-CoA + CO2 + Flavodoxin (reduced) - obsolete  (cytosol)

10. Sodium transport out via ABC system, EC 3.6.3.15, 3.6.3.7
   ATP [cytosol] + H2O [cytosol] + Sodium [cytosol] → ADP [cytosol] + H+ [cytosol] + Sodium [extracellular space] + Phosphate [cytosol]
   Genes: k141_30_101

11. Alcohol dehydrogenase  reverse rxn  acetaldehyde   ethanol, EC 1.1.1.1, 1.1.1.71
   Acetaldehyde + H+ + NADH ⇌ Ethanol + NAD+  (cytosol)
   Genes: k141_33_389 or k141_4_69

12. Alcohol dehydrogenase (ethanol), EC 1.1.1.1, 1.1.1.71
   Ethanol + NAD+ ⇌ Acetaldehyde + H+ + NADH  (cytosol)
   Genes: k141_22_379 or k141_33_389 or k141_33_56 or k141_4_69